GCA_003697165.2 (dienerlab/2026_strain_course): NADH to cytochrome bd oxidase electron transfer I
Organism: an organism or community that the file does not name
15 reactions and 21 genes.

reaction | equation | compartment | EC | gene rule | PMID
rxn05747_c0: quinone reductase | H+ + NADH + Menaquinone 7 => NAD + mql7 | cytosol | 7.1.1.2 | CP033092_2_2872 or CP033092_2_3224 or CP033092_2_370 or CP033092_2_3724 or CP033092_2_3973 or CP033092_2_4577 | -
rxn06108_c0: NADH:ubiquinone oxidoreductase | H+ + NADH + Q => NAD + QH2 | cytosol | 1.6.5.9 | ((CP033092_2_1554 or CP033092_2_1561) and CP033092_2_1555 and CP033092_2_1556 and CP033092_2_1557 and CP033092_2_1558 and CP033092_2_1559 and CP033092_2_1560 and CP033092_2_1562 and CP033092_2_1564 and CP033092_2_1565) or CP033092_2_3224 | -
rxn08972_c0: NADH dehydrogenase (ubiquinone-8 & 3 protons) (periplasm) | 5 H+ [cytosol] + NADH [cytosol] + Ubiquinone-8 [cytosol] <=> NAD [cytosol] + 4 H+ [extracellular space] + Ubiquinol-8 [cytosol] | several | 7.1.1.2 | CP033092_2_3224 | -
rxn08975_c0: dihydronicotinamide adenine dinucleotide-coenzyme Q reductase | H+ + NADH + Ubiquinone-8 => NAD + Ubiquinol-8 | cytosol | 7.1.1.2 | CP033092_2_3224 | -
rxn09523_c0: Complex I dehydrogenase | H+ + NADH + Ubiquinone-6 => NAD + Ubiquinol-6 | cytosol | 7.1.1.2 | CP033092_2_3224 | -
rxn12494_c0: ubiquinol oxidase | 4 H+ [cytosol] + O2 [cytosol] + 2 Ubiquinol-8 [cytosol] => 2 H2O [cytosol] + 4 H+ [extracellular space] + 2 Ubiquinone-8 [cytosol] | several | 7.1.1.7 | (CP033092_2_2888 or CP033092_2_3121) and (CP033092_2_2889 or CP033092_2_3122) | -
rxn13727_c0: NADH dehydrogenase (menaquinone-7 & 4 protons) | 5 H+ [cytosol] + NADH [cytosol] + Menaquinone 7 [cytosol] => NAD [cytosol] + 4 H+ [extracellular space] + mql7 [cytosol] | several | 7.1.1.2 | CP033092_2_3224 | -
rxn13728_c0: NADH dehydrogenase (methylmenaquinone7 & no proton) | H+ + NADH + methylmenaquinone 7 => NAD + methymenaquinol 7 | cytosol | 7.1.1.2 | CP033092_2_3224 | -
rxn13729_c0: NADH dehydrogenase (methylmenaquinone-7 & 4 protons) | 5 H+ [cytosol] + NADH [cytosol] + methylmenaquinone 7 [cytosol] <=> NAD [cytosol] + 4 H+ [extracellular space] + methymenaquinol 7 [cytosol] | several | 7.1.1.2 | CP033092_2_3224 | -
rxn08971_c0: NADH dehydrogenase (menaquinone-8 & 0 protons) | H+ + NADH + Menaquinone 8 => NAD + Menaquinol 8 | cytosol | 7.1.1.2 | CP033092_2_3224 | -
rxn08973_c0: NADH dehydrogenase (menaquinone-8 & 3 protons) (periplasm) | NAD [cytosol] + 3 H+ [extracellular space] + Menaquinol 8 [cytosol] => 4 H+ [cytosol] + NADH [cytosol] + Menaquinone 8 [cytosol] | several | 7.1.1.2 | CP033092_2_3224 | -
rxn10123_c0: NADH dehydrogenase (menaquinone-8 & 2 protons) | 3 H+ [cytosol] + NADH [cytosol] + Menaquinone 8 [cytosol] => NAD [cytosol] + 2 H+ [extracellular space] + Menaquinol 8 [cytosol] | several | 7.1.1.2 | CP033092_2_3224 | -
rxn08974_c0: NADH dehydrogenase (demethylmenaquinone-8 & 3 protons) (periplasm) | NAD [cytosol] + 3 H+ [extracellular space] + 2-Demethylmenaquinol 8 [cytosol] => 4 H+ [cytosol] + NADH [cytosol] + 2-Demethylmenaquinone 8 [cytosol] | several | 7.1.1.2 | CP033092_2_3224 | -
rxn08976_c0: quinone reductase | H+ + NADH + 2-Demethylmenaquinone 8 => NAD + 2-Demethylmenaquinol 8 | cytosol | 7.1.1.2 | CP033092_2_2872 or CP033092_2_3224 or CP033092_2_370 or CP033092_2_3724 or CP033092_2_3973 or CP033092_2_4577 | -
rxn10124_c0: NADH dehydrogenase (demethylmenaquinone-8 & 2.8 protons) | 3.8 H+ [cytosol] + NADH [cytosol] + 2-Demethylmenaquinone 8 [cytosol] => NAD [cytosol] + 2.8 H+ [extracellular space] + 2-Demethylmenaquinol 8 [cytosol] | several | 7.1.1.2 | CP033092_2_3224 | -

Genes: CP033092_2_2872, CP033092_2_3224, CP033092_2_370, CP033092_2_3724, CP033092_2_3973, CP033092_2_4577, CP033092_2_1554, CP033092_2_1561, CP033092_2_1555, CP033092_2_1556, CP033092_2_1557, CP033092_2_1558, CP033092_2_1559, CP033092_2_1560, CP033092_2_1562, CP033092_2_1564, CP033092_2_1565, CP033092_2_2888, CP033092_2_3121, CP033092_2_2889, CP033092_2_3122